One subsystem of Pseudomonas_SEED_model (davidarturolr/BCOM4102), a genome-scale metabolic model of an organism or community that the file does not name: 28 reactions and 66 genes.
The model file names no subsystems; reactions are grouped by the subsystem or pathway that their identifiers have in BiGG, VMH, KEGG or MetaCyc, so a group may be only a fragment of its pathway.

- ATP + L-Aspartate <-> ADP + 4-Phospho-L-aspartate in the cytosol_0. ATP:L-aspartate 4-phosphotransferase (EC 2.7.2.4), encoded by fig|6666666.757260.peg.3922.
- NADPH + H+ + 4-Phospho-L-aspartate -> NADP + Phosphate + L-Aspartate4-semialdehyde in the cytosol_0. L-Aspartate-4-semialdehyde:NADP+ oxidoreductase (phosphorylating) (EC 1.2.1.11), encoded by (fig|6666666.757260.peg.614 or fig|6666666.757260.peg.1343) or (fig|6666666.757260.peg.614 or fig|6666666.757260.peg.1343).
- NAD + L-Homoserine <-> NADH + H+ + L-Aspartate4-semialdehyde in the cytosol_0. L-Homoserine:NAD+ oxidoreductase (EC 1.1.1.3), encoded by (fig|6666666.757260.peg.379 or fig|6666666.757260.peg.3183) or (fig|6666666.757260.peg.3183 or fig|6666666.757260.peg.379).
- NADP + L-Homoserine <-> NADPH + H+ + L-Aspartate4-semialdehyde in the cytosol_0. L-Homoserine:NADP+ oxidoreductase (EC 1.1.1.3), encoded by (fig|6666666.757260.peg.379 or fig|6666666.757260.peg.3183) or (fig|6666666.757260.peg.3183 or fig|6666666.757260.peg.379).
- ATP + Glycerate <-> ADP + H+ + 3-Phosphoglycerate in the cytosol_0. ATP:(R)-glycerate 3-phosphotransferase (EC 2.7.1.31), encoded by fig|6666666.757260.peg.1005 or (fig|6666666.757260.peg.2712 or fig|6666666.757260.peg.5458) or fig|6666666.757260.peg.5491.
- NAD + 3-Phosphoglycerate <-> NADH + H+ + 3-Phosphonooxypyruvate in the cytosol_0. 3-Phospho-D-glycerate:NAD+ 2-oxidoreductase (EC 1.1.1.95), encoded by fig|6666666.757260.peg.1952 or fig|6666666.757260.peg.2196 or fig|6666666.757260.peg.688 or fig|6666666.757260.peg.804 or fig|6666666.757260.peg.5225.
- 2-Oxoglutarate + phosphoserine <-> L-Glutamate + 3-Phosphonooxypyruvate in the cytosol_0. 3-Phosphoserine:2-oxoglutarate aminotransferase (EC 2.6.1.52), encoded by fig|6666666.757260.peg.3737.
- NADP + Glycerate <-> NADPH + H+ + Hydroxypyruvate in the cytosol_0. D-Glycerate:NADP+ 2-oxidoreductase (EC 1.1.1.79, 1.1.1.81), encoded by fig|6666666.757260.peg.278 or fig|6666666.757260.peg.278.
- NAD + Glycerate <-> NADH + H+ + Hydroxypyruvate in the cytosol_0. D Glycerate NAD plus 2 oxidoreductase (EC 1.1.1.26, 1.1.1.29, 1.1.1.81), encoded by fig|6666666.757260.peg.278 or fig|6666666.757260.peg.278 or fig|6666666.757260.peg.4446 or fig|6666666.757260.peg.278.
- ATP + L-Homoserine <-> ADP + H+ + O-Phospho-L-homoserine in the cytosol_0. ATP:L-homoserine O-phosphotransferase (EC 2.7.1.39), encoded by fig|6666666.757260.peg.1163 or fig|6666666.757260.peg.5639.
- H2O + O-Phospho-L-homoserine -> Phosphate + L-Threonine in the cytosol_0. O phospho L homoserine phosphate lyase adding waterL threonine forming (EC 4.2.3.1, 4.2.99.2), encoded by fig|6666666.757260.peg.380 or fig|6666666.757260.peg.3185.
- L-Threonine -> NH3 + 2-Oxobutyrate in the cytosol_0. L threonine ammonia lyase 2 oxobutanoate forming (EC 4.3.1.19), encoded by fig|6666666.757260.peg.5219 or fig|6666666.757260.peg.2415.
- L-Threonine <-> Glycine + Acetaldehyde in the cytosol_0. L threonine acetaldehyde lyase glycine forming (EC 4.1.2.5), encoded by fig|6666666.757260.peg.3924 or fig|6666666.757260.peg.5040.
- H2O + Glycine + 5-10-Methylenetetrahydrofolate <-> L-Serine + Tetrahydrofolate in the cytosol_0. 5,10-Methylenetetrahydrofolate:glycine hydroxymethyltransferase (EC 2.1.2.1), encoded by (fig|6666666.757260.peg.4678 or fig|6666666.757260.peg.5038 or fig|6666666.757260.peg.4354) or fig|6666666.757260.peg.2361.
- L-Serine -> NH3 + Pyruvate in the cytosol_0. L-serine ammonia-lyase (EC 4.2.1.13, 4.3.1.17, 4.3.1.19), encoded by (fig|6666666.757260.peg.5070 or fig|6666666.757260.peg.4062 or fig|6666666.757260.peg.256) and (fig|6666666.757260.peg.5070 or fig|6666666.757260.peg.4062 or fig|6666666.757260.peg.256).
- L-Serine + Indoleglycerol phosphate -> H2O + L-Tryptophan + Glyceraldehyde3-phosphate in the cytosol_0. L serine hydro lyase adding 1 C indol 3 ylglycerol 3 phosphate L tryptophan and glyceraldehyde 3 phosphate forming (EC 4.2.1.20), encoded by (fig|6666666.757260.peg.5595 and fig|6666666.757260.peg.5594) or (fig|6666666.757260.peg.1585 or fig|6666666.757260.peg.5303).
- Tetrahydrofolate + S-Aminomethyldihydrolipoylprotein -> NH3 + 5-10-Methylenetetrahydrofolate + Dihydrolipolprotein in the cytosol_0. S aminomethyldihydrolipoylprotein 6S tetrahydrofolate aminomethyltransferase ammonia forming (EC 2.1.2.10), encoded by ((fig|6666666.757260.peg.5277 or fig|6666666.757260.peg.4063) and (fig|6666666.757260.peg.4060 or fig|6666666.757260.peg.5276)) or fig|6666666.757260.peg.3862.
- NAD + Dihydrolipolprotein <-> NADH + H+ + Lipoylprotein in the cytosol_0. dihydrolipoylprotein:NAD+ oxidoreductase (EC 1.8.1.4), encoded by ((fig|6666666.757260.peg.5274 or fig|6666666.757260.peg.4061) and (fig|6666666.757260.peg.5276 or fig|6666666.757260.peg.4060)) or unknown genes and (fig|6666666.757260.peg.5276 or fig|6666666.757260.peg.4060)).
- Glycine + H+ + Lipoylprotein -> CO2 + S-Aminomethyldihydrolipoylprotein in the cytosol_0. glycine lipoylprotein oxidoreductase decarboxylating and acceptor aminomethylating (EC 1.4.4.2), encoded by fig|6666666.757260.peg.4061 or fig|6666666.757260.peg.5274.
- H2O + O2 + Glycine -> NH3 + H2O2 + Glyoxalate in the cytosol_0. glycine oxygen oxidoreductase deaminating (EC 1.4.3.19, 1.4.3.2, 1.4.3.3), encoded by fig|6666666.757260.peg.2948 or fig|6666666.757260.peg.4641.
- Glycine + L-Arginine <-> Ornithine + Glycocyamine in the cytosol_0. L-Arginine:glycine amidinotransferase (EC 2.1.4.1), encoded by fig|6666666.757260.peg.1301.
- H2O + phosphoserine -> Phosphate + L-Serine in the cytosol_0. O phospho L serine phosphohydrolase (EC 3.1.3.3), encoded by fig|6666666.757260.peg.1163 or fig|6666666.757260.peg.2774 or fig|6666666.757260.peg.5194 or fig|6666666.757260.peg.6125 or fig|6666666.757260.peg.3816 or fig|6666666.757260.peg.5215.
- NADP + Choline <-> NADPH + H+ + Betaine aldehyde in the cytosol_0. rxn12191 (EC 1.1.1.-, 1.1.1.1), encoded by fig|6666666.757260.peg.3443 or fig|6666666.757260.peg.4944 or fig|6666666.757260.peg.1127 or fig|6666666.757260.peg.1511 or fig|6666666.757260.peg.1723 or fig|6666666.757260.peg.4942 or fig|6666666.757260.peg.707 or fig|6666666.757260.peg.2222 or fig|6666666.757260.peg.2826.
- H2O + NAD + Betaine aldehyde -> NADH + 2 H+ + BET in the cytosol_0. p-cumic alcohol:NAD+ oxidoreductase (EC 1.2.1.8), encoded by fig|6666666.757260.peg.5077.
- H2O + NADP + Betaine aldehyde -> NADPH + 2 H+ + BET in the cytosol_0. p-Cumic alcohol:NADP+ oxidoreductase (EC 1.2.1.8), encoded by fig|6666666.757260.peg.5077.
- NAD + Choline <-> NADH + H+ + Betaine aldehyde in the cytosol_0. choline dehydrogenase (EC 1.1.1.1), encoded by (fig|6666666.757260.peg.5078 or fig|6666666.757260.peg.1715) or (fig|6666666.757260.peg.1127 or fig|6666666.757260.peg.4944 or fig|6666666.757260.peg.3443 or fig|6666666.757260.peg.2826 or fig|6666666.757260.peg.2222 or fig|6666666.757260.peg.707 or fig|6666666.757260.peg.1511 or fig|6666666.757260.peg.1723 or fig|6666666.757260.peg.4942).
- H2O + Creatine <-> Urea + Sarcosine in the cytosol_0. Creatine amidinohydrolase (EC 3.5.3.3), encoded by fig|6666666.757260.peg.875.
- H2O + O2 + Sarcosine -> H2O2 + Glycine + Formaldehyde in the cytosol_0. Sarcosine:oxygen oxidoreductase (demethylating) (EC 1.5.3.1), encoded by fig|6666666.757260.peg.5035 and fig|6666666.757260.peg.5037.

Genes: fig|6666666.757260.peg.5077, fig|6666666.757260.peg.5070, fig|6666666.757260.peg.4062, fig|6666666.757260.peg.256, fig|6666666.757260.peg.5274, fig|6666666.757260.peg.4061, fig|6666666.757260.peg.5276, fig|6666666.757260.peg.4060, fig|6666666.757260.peg.3922, fig|6666666.757260.peg.1005, fig|6666666.757260.peg.2712, fig|6666666.757260.peg.5458, fig|6666666.757260.peg.5491, fig|6666666.757260.peg.4678, fig|6666666.757260.peg.5038, fig|6666666.757260.peg.4354, fig|6666666.757260.peg.2361, fig|6666666.757260.peg.2948, fig|6666666.757260.peg.4641, fig|6666666.757260.peg.5035, fig|6666666.757260.peg.5037, fig|6666666.757260.peg.379, fig|6666666.757260.peg.3183, fig|6666666.757260.peg.614, fig|6666666.757260.peg.1343, fig|6666666.757260.peg.5219, fig|6666666.757260.peg.2415, fig|6666666.757260.peg.278, fig|6666666.757260.peg.1163, fig|6666666.757260.peg.5639, fig|6666666.757260.peg.1301, fig|6666666.757260.peg.2774, fig|6666666.757260.peg.5194, fig|6666666.757260.peg.6125, fig|6666666.757260.peg.3816, fig|6666666.757260.peg.5215, fig|6666666.757260.peg.3443, fig|6666666.757260.peg.4944, fig|6666666.757260.peg.1127, fig|6666666.757260.peg.1511, fig|6666666.757260.peg.1723, fig|6666666.757260.peg.4942, fig|6666666.757260.peg.707, fig|6666666.757260.peg.2222, fig|6666666.757260.peg.2826, fig|6666666.757260.peg.380, fig|6666666.757260.peg.3185, fig|6666666.757260.peg.1952, fig|6666666.757260.peg.2196, fig|6666666.757260.peg.688, fig|6666666.757260.peg.804, fig|6666666.757260.peg.5225, fig|6666666.757260.peg.5277, fig|6666666.757260.peg.4063, fig|6666666.757260.peg.3862, fig|6666666.757260.peg.3924, fig|6666666.757260.peg.5040, fig|6666666.757260.peg.875, fig|6666666.757260.peg.4446, fig|6666666.757260.peg.5078, fig|6666666.757260.peg.1715, fig|6666666.757260.peg.5595, fig|6666666.757260.peg.5594, fig|6666666.757260.peg.1585, fig|6666666.757260.peg.5303, fig|6666666.757260.peg.3737

Subsystem: Glycine, serine and threonine metabolism